One subsystem of AGORA2 Escherichia coli KTE159, a genome-scale metabolic model of Escherichia coli KTE159, version 2.01: 3 reactions and 6 genes.

1. Superoxide Dismutase, EC 1.15.1.1
   2 proton + 2 superoxide -> Hydrogen peroxide + O2  (cytosol)
   Genes: A31E_RS04475 or A31E_RS15510 or A31E_RS15470

2. hydrogen peroxide reductase (thioredoxin), EC 1.11.1.7
   Hydrogen peroxide + Reduced thioredoxin -> 2 Water + Oxidized thioredoxin  (cytosol)
   Genes: A31E_RS03590

3. Hydrogen-Peroxide:Hydrogen-Peroxide Oxidoreductase Ec:1.11.1.6
   2 Hydrogen peroxide -> 2 Water + O2  (cytosol)
   Genes: A31E_RS04870 or A31E_RS15840

Genes: A31E_RS04475, A31E_RS15510, A31E_RS15470, A31E_RS03590, A31E_RS04870, A31E_RS15840

Subsystem: ROS detoxification